Arginine and proline metabolism in Pseudomonas fluorescens PfO 1
Subsystem of AGORA2 Pseudomonas fluorescens PfO 1, a genome-scale metabolic model of Pseudomonas fluorescens PfO 1, version 2.01. It holds 45 reactions and 52 genes.
Reactions are grouped by the subsystem they have in other AGORA2 strains.

- 1-Pyrroline-4-hydroxy-2-carboxylate + Water + proton <-> 2,5-Dioxopentanoate + Ammonium in the cytoplasm. 1-Pyrroline-4-hydroxy-2-carboxylate aminohydrolase (decyclizing) (EC 3.5.4.22), encoded by g.353.peg.266 or g.353.peg.4072.
- trans-4-hydroxy-L-proline <-> cis-4-Hydroxy-D-proline in the cytoplasm. trans-4-Hydroxy-L-proline 2-epimerase (EC 5.1.1.8), encoded by g.353.peg.129.
- 5-Deoxyadenosine + Water -> 5-deoxyribose + Adenine in the cytoplasm. 5-deoxyadenosine nuclosidase, no gene assigned.
- trans-Aconitate + S-Adenosyl-L-methionine -> E-3-carboxy-2-pentenedioate 6-methyl ester + S-Adenosyl-L-homocysteine in the cytoplasm. Trans-aconitate methyltransferase (EC 2.1.1.144), encoded by g.353.peg.5409 or g.353.peg.5721.
- N(2)-acetyl-L-ornithine + 2-Oxoglutarate <-> 2-acetamido-5-oxopentanoate + L-glutamate in the cytoplasm. acetylornithine transaminase (EC 2.6.1.11), encoded by 205922.5.5119_7.peg.
- ATP + L-glutamate -> ADP + L-Glutamate 5-phosphate in the cytoplasm. glutamate 5-kinase (EC 2.7.2.11), encoded by 205922.5.4869.peg.
- L-Glutamate 5-phosphate + proton + Nicotinamide adenine dinucleotide phosphate - reduced <-> L-Glutamate 5-semialdehyde + Nicotinamide adenine dinucleotide phosphate + hydrogenphosphate in the cytoplasm. Glutamate-5-semialdehyde dehydrogenase, reversible (EC 1.2.1.41), encoded by 205922.5.4988.peg.
- N(2)-acetyl-L-ornithine + L-glutamate <-> N-acetyl-L-glutamate(2-) + Ornithine in the cytoplasm. ornithine transacetylase (EC 2.3.1.35), encoded by 205922.5.5440.peg.
- N-acetyl-L-glutamate(2-) + ATP -> N-acetyl-L-gamma-glutamyl phosphate(3-) + ADP in the cytoplasm. acetylglutamate kinase (EC 2.7.2.8), encoded by 205922.5.4431_19_1.peg.
- Ornithine + Succinate -> Water + N2-Succinyl-L-ornithine in the cytoplasm. putative succinylornthine synthesis (hypothetical reaction), no gene assigned.
- 2-Oxoglutarate + N2-Succinyl-L-ornithine -> L-glutamate + N2-Succinyl-L-glutamate 5-semialdehyde in the cytoplasm. Succinylornithine transaminase (EC 2.6.1.81), encoded by g.353.peg.4978.
- Water + Nicotinamide adenine dinucleotide + N2-Succinyl-L-glutamate 5-semialdehyde -> 2 proton + Nicotinamide adenine dinucleotide - reduced + N2-Succinyl-L-glutamate in the cytoplasm. Succinylglutamic semialdehyde dehydrogenase (EC 1.2.1.71), encoded by g.353.peg.4432.
- Water + N2-Succinyl-L-glutamate -> L-glutamate + Succinate in the cytoplasm. Succinylglutamate desuccinylase (EC 3.5.1.96), encoded by g.353.peg.4310 or g.353.peg.4310.
- S-Adenosyl-L-methionine + proton <-> S-Adenosylmethioninamine + Carbon dioxide in the cytoplasm. Adenosylmethionine Decarboxylase (EC 4.1.1.50), encoded by g.353.peg.5410.
- Allophanate + Water + 3 proton -> 2 Carbon dioxide + 2 Ammonium in the cytoplasm. allophanate hydrolase (EC 3.5.1.54), encoded by g.353.peg.5415 or (g.353.peg.5448 and g.353.peg.5037).
- 4-Guanidinobutanamide + Water -> 4-Guanidinobutanoate + Ammonium in the cytoplasm. amidase (EC 3.5.1.4), encoded by g.353.peg.5393.
- Water + 2-Phenylacetamide -> Ammonium + phenylacetate in the cytoplasm. amidase (EC 3.5.1.4), encoded by g.353.peg.5393.
- Acetamide + Water -> Acetate + Ammonium in the cytoplasm. amidase (EC 3.5.1.4), encoded by g.353.peg.5393.
- Acrylamide + Water -> acrylate + Ammonium in the cytoplasm. amidase (EC 3.5.1.4), encoded by g.353.peg.5393.
- L-arginine + Water -> L-citrulline + Ammonium in the cytoplasm. Arginine deiminase (EC 3.5.3.6), encoded by g.353.peg.4988 or g.353.peg.4988.
- L-arginine + proton -> agmatinium(2+) + Carbon dioxide in the cytoplasm. arginine decarboxylase (EC 4.1.1.19), encoded by g.353.peg.2531.
- agmatinium(2+) + Water -> N-Carbamoylputrescine + Ammonium in the cytoplasm. Agmantine deiminase (EC 3.5.3.12), encoded by g.353.peg.539 or g.353.peg.1379 or g.353.peg.847 or g.353.peg.366.
- Water + 2 proton + N-Carbamoylputrescine -> Carbon dioxide + Ammonium + Putrescine in the cytoplasm. N-Carbamoylputrescine amidase (EC 3.5.1.53), no gene assigned.
- agmatinium(2+) + Water -> Putrescine + Urea in the cytoplasm. agmatinase (EC 3.5.3.11), encoded by g.353.peg.2082.
- Water + 2 proton + Urea -> Carbon dioxide + 2 Ammonium in the cytoplasm. urease (EC 3.5.1.5), encoded by (g.353.peg.1098 and g.353.peg.1287 and g.353.peg.1386) or (g.353.peg.1770 and g.353.peg.1520 and g.353.peg.1844 and g.353.peg.1735) or g.353.peg.619.
- L-arginine + Succinyl-CoA -> Coenzyme A + proton + N2-Succinyl-L-arginine in the cytoplasm. Arginine succinyltransferase (EC 2.3.1.109), encoded by g.353.peg.4937 or g.353.peg.1658.
- 2 Water + 2 proton + N2-Succinyl-L-arginine -> Carbon dioxide + 2 Ammonium + N2-Succinyl-L-ornithine in the cytoplasm. Succinylarginine dihydrolase (EC 2.6.1.69), encoded by g.353.peg.4112 or g.353.peg.4988.
- ATP + Carbon dioxide + Ammonium <-> ADP + Carbamoyl phosphate + 2 proton in the cytoplasm. Carbamate kinase (EC 2.7.2.2), encoded by g.353.peg.4478.
- N(2)-acetyl-L-ornithine + Carbamoyl phosphate -> N-Acetyl-L-citrulline + hydrogenphosphate in the cytoplasm. N-acetylornithine carbamoyltransferase (EC 2.1.3.9), encoded by 205922.3.peg.5200 or 205922.3.peg.5510.
- 2-Oxoglutarate + erythro-4-hydroxy-L-glutamate(1-) -> 4-hydroxy-2-oxoglutarate(2-) + L-glutamate in the cytoplasm. L-Erythro-4-Hydroxyglutamate:2-Oxoglutarate Aminotransferase (EC 2.6.1.1), encoded by g.353.peg.1952 or g.353.peg.33.
- 4-hydroxy-2-oxoglutarate(2-) <-> glyoxylate + Pyruvate in the cytoplasm. 2-dehydro-3-deoxy-phosphogluconate aldolase (EC 4.1.2.14), encoded by (g.353.peg.4071 and g.353.peg.4071) or g.353.peg.4071.
- gamma-glutamyl-gamma-butyraldehyde + Water + Nicotinamide adenine dinucleotide phosphate <-> gamma-glutamyl-gamma aminobutyric acid + 2 proton + Nicotinamide adenine dinucleotide phosphate - reduced in the cytoplasm. gamma-glutamyl-gamma aminobutyric acid dehydrogenase (EC 1.2.1.-), encoded by g.353.peg.1404 or g.353.peg.5443 or g.353.peg.1913.
- gamma-glutamyl-gamma-butyraldehyde + Water + Nicotinamide adenine dinucleotide <-> gamma-glutamyl-gamma aminobutyric acid + 2 proton + Nicotinamide adenine dinucleotide - reduced in the cytoplasm. Gamma-glutamyl-gamma aminobutyric acid dehydrogenase, NAD (EC 1.2.1.-), encoded by g.353.peg.1404 or g.353.peg.5443 or g.353.peg.1913.
- 5-Methylthioadenosine + Water -> 5-Methylthio-D-ribose + Adenine in the cytoplasm. methylthioadenosine nucleosidase (EC 3.2.2.16), no gene assigned.
- 5-Methylthio-5-deoxy-D-ribose 1-phosphate <-> 5-Methylthio-5-deoxy-D-ribulose 1-phosphate in the cytoplasm. 5-Methylthioribose-1-Phosphate Isomerase (EC 5.3.1.23), encoded by g.353.peg.1574.
- 5-Methylthio-5-deoxy-D-ribulose 1-phosphate -> 2,3-diketo-5-methylthio-1-phosphopentane + Water in the cytoplasm. 5-Methylthio-5-Deoxy-D-Ribulose 1-Phosphate Dehydratase (EC 4.2.1.109), encoded by g.353.peg.288.
- trans-4-hydroxy-L-proline + Flavin adenine dinucleotide oxidized <-> L-1-Pyrroline-3-hydroxy-5-carboxylate + Flavin adenine dinucleotide reduced + proton in the cytoplasm. Proline dehydrogenase (trans-4-Hydroxy-L-proline) (EC 1.5.99.8), encoded by g.353.peg.1816.
- Acetyl-CoA + Spermidine -> N(1)-acetylspermidinium(2+) + Coenzyme A + proton in the cytoplasm. Spermidine acetyltransferase (EC 2.3.1.57), encoded by g.353.peg.3484.
- Acetyl-CoA + Spermidine -> Coenzyme A + proton + N(8)-acetylspermidinium(2+) in the cytoplasm. Spermidine acetyltransferase (N8) (EC 2.3.1.57, 2.6.1.29), encoded by g.353.peg.3484.
- Water + N-succinyl-L-citrulline -> L-citrulline + proton + Succinate in the cytoplasm. N-succinyl-L-citrulline desuccinylase (spontaneous), no gene assigned.
- 1-Pyrroline-5-carboxylate + 2 proton + Nicotinamide adenine dinucleotide phosphate - reduced -> Nicotinamide adenine dinucleotide phosphate + L-proline in the cytoplasm. Pyrroline-5-Carboxylate Reductase (EC 1.5.1.2), encoded by 205922.3.peg.2860.
- Nicotinamide adenine dinucleotide phosphate + L-proline <-> 1-Pyrroline-5-carboxylate + 2 proton + Nicotinamide adenine dinucleotide phosphate - reduced in the cytoplasm. L-ProlineNADP+ 5-oxidoreductase (EC 1.5.1.2), encoded by 205922.3.peg.4987.
- Nicotinamide adenine dinucleotide + L-proline -> 1-Pyrroline-5-carboxylate + 2 proton + Nicotinamide adenine dinucleotide - reduced in the cytoplasm. L-ProlineNAD+ 5-Oxidoreductase (EC 1.5.1.2, 1.5.99.8), encoded by g.353.peg.4388.
- Flavin adenine dinucleotide oxidized + L-proline -> 1-Pyrroline-5-carboxylate + Flavin adenine dinucleotide reduced + proton in the cytoplasm. Proline Dehydrogenase (EC 1.5.-.-, 1.5.99.8), encoded by g.353.peg.1816.
- L-proline <-> D-proline in the cytoplasm. proline racemase (EC 5.1.1.4), encoded by g.353.peg.129.